Cardiolipin Biosynthesis CL(i-12:0/a-15:0/18:2(9Z,11Z)/23:0) (SMP0414803)

Organism: Mus musculus
Category: Metabolite Pathway / Metabolic

Description
Cardiolipin (CL) is an important component of the inner mitochondrial membrane where it constitutes about 20% of the total lipid composition. It is essential for the optimal function of numerous enzymes that are involved in mitochondrial energy metabolism (Wikipedia). Cardiolipin biosynthesis occurs mainly in the mitochondria, but there also exists an alternative synthesis route for CDP-diacylglycerol that takes place in the endoplasmic reticulum. This second route may supplement this pathway. All membrane-localized enzymes are coloured dark green in the image. First, dihydroxyacetone phosphate (or glycerone phosphate) from glycolysis is used by the cytosolic enzyme glycerol-3-phosphate dehydrogenase [NAD(+)] to synthesize sn-glycerol 3-phosphate. Second, the mitochondrial outer membrane enzyme glycerol-3-phosphate acyltransferase esterifies an acyl-group to the sn-1 position of sn-glycerol 3-phosphate to form 1-acyl-sn-glycerol 3-phosphate (lysophosphatidic acid or LPA). Third, the enzyme 1-acyl-sn-glycerol-3-phosphate acyltransferase converts LPA into phosphatidic acid (PA or 1,2-diacyl-sn-glycerol 3-phosphate) by esterifying an acyl-group to the sn-2 position of the glycerol backbone. PA is then transferred to the inner mitochondrial membrane to continue cardiolipin synthesis. Fourth, magnesium-dependent phosphatidate cytidylyltransferase catalyzes the conversion of PA into CDP-diacylglycerol. Fifth, CDP-diacylglycerol--glycerol-3-phosphate 3-phosphatidyltransferase synthesizes phosphatidylglycerophosphate (PGP). Sixth, phosphatidylglycerophosphatase and protein-tyrosine phosphatase dephosphorylates PGP to form phosphatidylglycerol (PG). Last, cardiolipin synthase catalyzes the synthesis of cardiolipin by transferring a phosphatidyl group from a second CDP-diacylglycerol to PG. It requires a divalent metal cation cofactor.

References
PMID 3027100, PMID 3755721, PMID 3015943, PMID 1721057, PMID 16682971, PMID 16141072